1123523.3 (emmamglass/PATHGENN): Glycolysis / Gluconeogenesis
Organism: Staphylococcus aureus subsp. aureus 11819-97
31 reactions and 54 genes.
The model file names no subsystems; reactions are grouped by the subsystem or pathway that their identifiers have in BiGG, VMH, KEGG or MetaCyc, so a group may be only a fragment of its pathway.
Gene identifiers with a prefix, such as salx:SALLE_v1c03860, appear to be sequence matches in KEGG and can belong to other species.

- Glucose-1-phosphate <=> D-glucose-6-phosphate in the cytosol. Phosphoglucomutase (EC 5.4.2.2, 5.4.2.5), encoded by salx:SALLE_v1c03860 or sam:MW2411.
- D-glucose-6-phosphate <=> beta-D-Glucose 6-phosphate in the cytosol. Glucose-6-Phosphate Isomerase (EC 5.1.3.15, 5.3.1.9), encoded by eio:H9L01_02140 or sam:MW0844.
- ATP + beta-D-Glucose <=> ADP + H+ + beta-D-Glucose 6-phosphate in the cytosol. Glucokinase (EC 2.7.1.1, 2.7.1.2), encoded by suz:MS7_1564 or bkw:BkAM31D_08240 or para:BTO02_05230 or mtim:DIR46_18455 or hee:hmeg3_19115 or mnr:ACZ75_24340.
- Salicin-6P + H2O <=> Saligenin + beta-D-Glucose 6-phosphate in the cytosol. Salicin 6-phosphate glucohydrolase (EC 3.2.1.86), encoded by suz:MS7_0256.
- Arbutin-6P + H2O <=> Quinol + beta-D-Glucose 6-phosphate in the cytosol. Arbutin 6-phosphate glucohydrolase (EC 3.2.1.86), encoded by suz:MS7_0256.
- beta-D-Glucose 6-phosphate <=> D-fructose-6-phosphate in the cytosol. Glucose-6-Phosphate Isomerase (EC 5.3.1.9), encoded by eio:H9L01_02140 or sam:MW0844.
- D-Glucose <=> beta-D-Glucose in the cytosol. Aldose 1-epimerase (EC 5.1.3.3), encoded by sam:MW2258.
- ATP + ALPHA-D-GLUCOSE <=> ADP + H+ + 6-O-phosphonato-alpha-D-glucopyranose in the cytosol. ATP:alpha-D-glucose 6-phosphotransferase (EC 2.7.1.1, 2.7.1.2), encoded by suz:MS7_1564 or bkw:BkAM31D_08240 or para:BTO02_05230 or mtim:DIR46_18455 or hee:hmeg3_19115 or mnr:ACZ75_24340.
- 6-O-phosphonato-alpha-D-glucopyranose <=> 6-O-phosphonato-beta-D-fructofuranose in the cytosol. RXN-6182 (EC 5.3.1.9), encoded by eio:H9L01_02140 or sam:MW0844.
- H2O + 1,6-di-O-phosphonato-beta-D-fructofuranose <=> Phosphate + 6-O-phosphonato-beta-D-fructofuranose in the cytosol. D-fructose 1,6-diphosphatase (EC 3.1.3.11), encoded by sac:SACOL2527.
- ATP + 6-O-phosphonato-beta-D-fructofuranose <=> ADP + H+ + 1,6-di-O-phosphonato-beta-D-fructofuranose in the cytosol. 6-phosphofructokinase (EC 2.7.1.11), encoded by sah:SaurJH1_1789.
- 1,6-di-O-phosphonato-beta-D-fructofuranose <=> Glycerone-phosphate + Glyceraldehyde3-phosphate in the cytosol. 1,6-Diphosphofructose aldolase (EC 4.1.2.13), encoded by sau:SA2399 or sau:SA1927.
- Glyceraldehyde3-phosphate <=> Glycerone-phosphate in the cytosol. Triosephosphate Isomerase (EC 5.3.1.1), encoded by suz:MS7_0825.
- NAD + Phosphate + Glyceraldehyde3-phosphate <=> 1,3-Bisphospho-D-glycerate + NADH + H+ in the cytosol. 3-phosphoglyceraldehyde dehydrogenase (EC 1.2.1.12, 1.2.1.59), encoded by suz:MS7_1694 or sau:SA0727.
- ATP + 3-Phosphoglycerate <=> ADP + 1,3-Bisphospho-D-glycerate in the cytosol. 3-PGK (EC 2.7.2.3), encoded by suz:MS7_0824.
- Protein N-pros-phosphohistidine + ALPHA-D-GLUCOSE <=> Protein histidine + 6-O-phosphonato-alpha-D-glucopyranose in the cytosol. Protein-N(pai)-phosphohistidine:sugar N(pai)-phosphotransferase (EC 2.7.1.69), encoded by suz:MS7_2543 or vhl:BME96_14850 or sam:MW0163 or sac:SACOL1457 or sam:MW0218.
- Salicin + Protein N-pros-phosphohistidine <=> Salicin-6P + Protein histidine in the cytosol. Protein-N(pai)-phosphohistidine:sugar N(pai)-phosphotransferase (EC 2.7.1.69), encoded by vhl:BME96_14850 or sac:SACOL1457.
- Ursin + Protein N-pros-phosphohistidine <=> Arbutin-6P + Protein histidine in the cytosol. Protein-N(pai)-phosphohistidine:sugar N(pai)-phosphotransferase (EC 2.7.1.69), encoded by vhl:BME96_14850 or sac:SACOL1457.
- Oxaloacetate + ATP <=> ADP + CO2 + Phosphoenolpyruvate in the cytosol. ATP:oxaloacetate carboxy-lyase (transphosphorylating) (EC 4.1.1.49), encoded by sau:SA1609.
- 2-Phospho-D-glycerate <=> Phosphoenolpyruvate + H2O in the cytosol. 14-3-2-protein (EC 4.2.1.11), encoded by sau:SA0731.
- ADP + Phosphoenolpyruvate + H+ <=> ATP + Pyruvate in the cytosol. ATP:pyruvate 2-O-phosphotransferase (EC 2.7.1.40), encoded by sau:SA1520.
- Pyruvate + TPP + H+ => 2-Hydroxyethyl-ThPP + CO2 in the cytosol. pyruvate dehydrogenase E1 component alpha subunit (EC 1.2.4.1, 2.2.1.6, 4.1.1.1), encoded by sau:SA0943-1 or sau:SA1860 or suz:MS7_2235 or sau:SA0944 or suz:MS7_2066.
- Lipoamide + 2-Hydroxyethyl-ThPP <=> TPP + S-Acetyldihydrolipoamide in the cytosol. 2-(alpha-Hydroxyethyl)thiamine diphosphate:lipoamide (EC 1.2.4.1), encoded by sau:SA0943-1 or sau:SA0944.
- Acetyl-CoA + Dihydrolipoamide <=> CoA + S-Acetyldihydrolipoamide in the cytosol. DIHYDLIPACETRANS-RXN (EC 2.3.1.12), encoded by sam:MW0978.
- L-Lactate + NAD <=> NADH + Pyruvate + H+ in the cytosol. (S)-Lactate:NAD+ oxidoreductase (EC 1.1.1.27), encoded by suz:MS7_0227 or sam:MW2521.
- CoA + Pyruvate + 2 Oxidizedferredoxin <=> CO2 + Acetyl-CoA + H+ + 2 Reducedferredoxin in the cytosol. pyruvate synthase (EC 1.2.7.-, 1.2.7.1), encoded by suz:MS7_1247 or sau:SA1132.
- Ethanol + NAD <=> NADH + H+ + Acetaldehyde in the cytosol. ALCOHOL-DEHYDROG-RXN (EC 1.1.1.1, 1.1.1.71), encoded by sau:SA0143 or sah:SaurJH1_0643 or reh:H16_B1699 or bals:HWV54_06770.
- H2O + NAD + Acetaldehyde <=> NADH + Acetate + 2 H+ in the cytosol. Aldehyde Dehydrogenase, Putative (Aldh) (EC 1.2.1.3, 1.2.1.5), encoded by sar:SAR2013 or suz:MS7_0161 or sau:SA1924.
- ATP + CoA + Acetate => PPi + AMP + Acetyl-CoA + H+ in the cytosol. Acetyl-Coa Synthetase (EC 6.2.1.1), encoded by suz:MS7_1739 or sau:SA2402 or lok:Loa_02491.
- 3-Phosphoglycerate <=> 2-Phospho-D-glycerate in the cytosol. 2-Phospho-D-glycerate 2,3-phosphomutase (EC 5.4.2.1, 5.4.2.11, 5.4.2.12), encoded by sau:SA2204 or suz:MS7_0366 or sah:SaurJH1_0816 or seqi:A6J79_07920.
- NAD + Dihydrolipoamide-E <=> NADH + H+ + Enzyme N6-(lipoyl)lysine in the cytosol. Enzyme N6-(Dihydrolipoyl)Lysine:Nad+ Oxidoreductase; Dihydrolipoyl Dehydrogenase (EC 1.8.1.4), encoded by sam:MW1471 or sau:SA0946.